Organism: Bos taurus
Category: Metabolite Pathway / Metabolic
Propagated by homology from SMP0033680

## Summary
A triglyceride (TG, triacylglycerol, TAG, or triacylglyceride) is an ester derived from glycerol and three fatty acids. Triglycerides are the main constituents of body fat in humans and other animals, as well as vegetable fat. They are also present in the blood to enable the bidirectional transference of adipose fat and blood glucose from the liver, and are a major component of human skin oils (Wikipedia). De novo biosynthesis of triglycerides is also known as the phosphatidic acid pathway, and it is mainly associated with the liver and adipose tissue. All membrane-localized enzymes are coloured dark green in the image. First, dihydroxyacetone phosphate (or glycerone phosphate) from glycolysis is used by the cytosolic enzyme glycerol-3-phosphate dehydrogenase [NAD(+)] to synthesize sn-glycerol 3-phosphate. Second, the mitochondrial outer membrane enzyme glycerol-3-phosphate acyltransferase esterifies an acyl-group to the sn-1 position of sn-glycerol 3-phosphate to form 1-acyl-sn-glycerol 3-phosphate (lysophosphatidic acid or LPA). The next three steps are localized to the endoplasmic reticulum membrane. The enzyme 1-acyl-sn-glycerol-3-phosphate acyltransferase converts LPA into phosphatidic acid (1,2-diacyl-sn-glycerol 3-phosphate) by esterifying an acyl-group to the sn-2 position of the glycerol backbone. Next, magnesium-dependent phosphatidate phosphatase catalyzes the conversion of phosphatidic acid into diacylglycerol. Last, the enzyme diacylglycerol O-acyltransferase synthesizes triacylglycerol from diacylglycerol and a fatty acyl-CoA.

## Reactions
1. NADH + Dihydroxyacetone phosphate + Hydrogen Ion => NAD + Glycerol 3-phosphate; enzyme: Glycerol-3-phosphate dehydrogenase [NAD(+)], cytoplasmic (GPD1)
2. Eicosanoyl-CoA + Glycerol 3-phosphate => Coenzyme A + LPA(20:0/0:0); enzyme: Dihydroxyacetone phosphate acyltransferase (GNPAT)
3. Transport: LPA(20:0/0:0) [Mitochondrial Outer Membrane] => LPA(20:0/0:0) [Endoplasmic Reticulum Membrane]
4. LPA(20:0/0:0) + Pentadecanoyl-CoA => Coenzyme A + PA(20:0/15:0); enzyme: 1-acyl-sn-glycerol-3-phosphate acyltransferase alpha (AGPAT1)
5. Water + PA(20:0/15:0) => DG(20:0/15:0/0:0) + Phosphate; enzyme: Lipin 1 (LPIN1)
6. DG(20:0/15:0/0:0) + Isotridecanoyl-CoA => Coenzyme A + TG(20:0/15:0/i-13:0); enzyme: Diacylglycerol O-acyltransferase 1 (DGAT1)

## Linked pathways
Glycolysis via Dihydroxyacetone phosphate

## Proteins
Glycerol-3-phosphate dehydrogenase [NAD(+)], cytoplasmic (GPD1, Q5EA88); Dihydroxyacetone phosphate acyltransferase (GNPAT, A4IF87); Lipin 1 (LPIN1, E1BPE8); Diacylglycerol O-acyltransferase 1 (DGAT1, Q8MK44); 1-acyl-sn-glycerol-3-phosphate acyltransferase alpha (AGPAT1, Q95JH2)

## Metabolites
Coenzyme A; DG(20:0/15:0/0:0); Dihydroxyacetone phosphate; Eicosanoyl-CoA; Glycerol 3-phosphate; Hydrogen Ion; Isotridecanoyl-CoA; LPA(20:0/0:0); NAD; NADH; PA(20:0/15:0); Pentadecanoyl-CoA; Phosphate; TG(20:0/15:0/i-13:0); Water

## References
PMID 8944226, PMID 16305752, PMID 11860120, PMID 19393038, PMID 11827942, PMID 12077321

Pathway: De Novo Triacylglycerol Biosynthesis TG(20:0/15:0/i-13:0) (SMP0109142, PW110185)